Cardiolipin Biosynthesis CL(20:4(5Z,8Z,11Z,14Z)/18:1(9Z)/18:1(9Z)/22:6(4Z,7Z,10Z,13Z,16Z,19Z)) (SMP0321297)

Organism: Mus musculus
Category: Metabolite Pathway / Metabolic

Summary
Cardiolipin (CL) is an important component of the inner mitochondrial membrane where it constitutes about 20% of the total lipid composition. It is essential for the optimal function of numerous enzymes that are involved in mitochondrial energy metabolism (Wikipedia). Cardiolipin biosynthesis occurs mainly in the mitochondria, but there also exists an alternative synthesis route for CDP-diacylglycerol that takes place in the endoplasmic reticulum. This second route may supplement this pathway. All membrane-localized enzymes are coloured dark green in the image. First, dihydroxyacetone phosphate (or glycerone phosphate) from glycolysis is used by the cytosolic enzyme glycerol-3-phosphate dehydrogenase [NAD(+)] to synthesize sn-glycerol 3-phosphate. Second, the mitochondrial outer membrane enzyme glycerol-3-phosphate acyltransferase esterifies an acyl-group to the sn-1 position of sn-glycerol 3-phosphate to form 1-acyl-sn-glycerol 3-phosphate (lysophosphatidic acid or LPA). Third, the enzyme 1-acyl-sn-glycerol-3-phosphate acyltransferase converts LPA into phosphatidic acid (PA or 1,2-diacyl-sn-glycerol 3-phosphate) by esterifying an acyl-group to the sn-2 position of the glycerol backbone. PA is then transferred to the inner mitochondrial membrane to continue cardiolipin synthesis. Fourth, magnesium-dependent phosphatidate cytidylyltransferase catalyzes the conversion of PA into CDP-diacylglycerol. Fifth, CDP-diacylglycerol--glycerol-3-phosphate 3-phosphatidyltransferase synthesizes phosphatidylglycerophosphate (PGP). Sixth, phosphatidylglycerophosphatase and protein-tyrosine phosphatase dephosphorylates PGP to form phosphatidylglycerol (PG). Last, cardiolipin synthase catalyzes the synthesis of cardiolipin by transferring a phosphatidyl group from a second CDP-diacylglycerol to PG. It requires a divalent metal cation cofactor.

Reactions among these elements
1. Dihydroxyacetone phosphate + NADH => Glycerol 3-phosphate + NAD; enzyme: Glycerol-3-phosphate dehydrogenase [NAD(+)], cytoplasmic (Gpd1)
2. Arachidonyl-CoA + Glycerol 3-phosphate => Coenzyme A + LysoPA(20:4(5Z,8Z,11Z,14Z)/0:0); enzyme: Glycerol-3-phosphate acyltransferase (Gpam)
3. LysoPA(20:4(5Z,8Z,11Z,14Z)/0:0) + Oleoyl-CoA => PA(20:4(5Z,8Z,11Z,14Z)/18:1(9Z)) + Coenzyme A; enzyme: 1-Acyl-sn-glycerol-3-phosphate acyltransferase epsilon (Agpat5)
4. Cytidine triphosphate + PA(20:4(5Z,8Z,11Z,14Z)/18:1(9Z)) => Pyrophosphate + CDP-DG(20:4(5Z,8Z,11Z,14Z)/18:1(9Z)); enzyme: Phosphatidate cytidylyltransferase 2 (Cds2)
5. CDP-DG(20:4(5Z,8Z,11Z,14Z)/18:1(9Z)) + Glycerol 3-phosphate => PGP(20:4(5Z,8Z,11Z,14Z)/18:1(9Z)) + Cytidine monophosphate; enzyme: CDP-diacylglycerol--glycerol-3-phosphate 3-phosphatidyltransferase, mitochondrial (Pgs1)

Proteins
Glycerol-3-phosphate dehydrogenase [NAD(+)], cytoplasmic (Gpd1, P13707); Glycerol-3-phosphate dehydrogenase [NAD(+)], cytoplasmic (Gpd1, Q5DTS5); 1-Acyl-sn-glycerol-3-phosphate acyltransferase epsilon (Agpat5, Q9D1E8); 1-acyl-sn-glycerol-3-phosphate acyltransferase epsilon (Agpat5, Q8CGN6); Phosphatidate cytidylyltransferase 2 (Cds2, Q99L43); Phosphatidate cytidylyltransferase 2 (Cds2, Q6NSU1); CDP-diacylglycerol--glycerol-3-phosphate 3-phosphatidyltransferase, mitochondrial (Pgs1, Q8BHF7); CDP-diacylglycerol--glycerol-3-phosphate 3-phosphatidyltransferase, mitochondrial (Pgs1, Q8R4R7); Phosphatidylglycerophosphatase and protein-tyrosine phosphatase 1 (Ptpmt1, Q66GT5); Phosphatidylglycerophosphatase and protein-tyrosine phosphatase 1 (Ptpmt1, Q9D622); Glycerol-3-phosphate acyltransferase; Cardiolipin synthase

Genes in the diagram
Gpam, Crls1

Metabolites
Arachidonyl-CoA; CDP-DG(18:1(9Z)/22:6(4Z,7Z,10Z,13Z,16Z,19Z)); CDP-DG(20:4(5Z,8Z,11Z,14Z)/18:1(9Z)); Coenzyme A; Cytidine monophosphate; Cytidine triphosphate; Dihydroxyacetone phosphate; Glycerol 3-phosphate; Hydrogen Ion; LysoPA(20:4(5Z,8Z,11Z,14Z)/0:0); NAD; NADH; Oleoyl-CoA; PA(20:4(5Z,8Z,11Z,14Z)/18:1(9Z)); PG(16:0/16:0); PGP(20:4(5Z,8Z,11Z,14Z)/18:1(9Z)); Phosphate; Pyrophosphate; Water

References
PMID 3027100, PMID 3755721, PMID 3015943, PMID 1721057, PMID 16682971, PMID 16141072